Reactions with no subsystem in Blautia hansenii (metagenomic species pangenome msp_0171) (part 3 of 3)
Subsystem of Gut microbiome atlas model msp_0171, a genome-scale metabolic model of Blautia hansenii (metagenomic species pangenome msp_0171). It holds 503 reactions.

reaction | equation | compartment | EC | gene rule | PMID
rxn08398: enoyl-[acyl-carrier-protein] reductase (NADH) (n-C18:1) | NADH + H+ + trans-3-cis-11-vacceoyl-[acyl-carrier protein] => NAD + Octadecenoyl-ACP | cytosol | 1.3.1.9 | - | -
rxn08448: fatty-acid-CoA ligase (decanoate transport via vectoral Co-A coupling) | ATP + CoA + H+ + Decanoate => PPi + AMP + Decanoyl-CoA | cytosol | 6.2.1.3 | - | -
rxn08456: fatty-acid-CoA ligase (hexanoate transport via vectoral Co-A coupling) | ATP + CoA + H+ + Hexanoate => PPi + AMP + Hexanoyl-CoA | cytosol | 6.2.1.3 | - | -
rxn08457: fatty-acid-CoA ligase (octanoate transport via vectoral Co-A coupling) | ATP + CoA + H+ + octanoate => PPi + AMP + Octanoyl-CoA | cytosol | 6.2.1.3 | - | -
rxn08668: Glycerophosphodiester phosphodiesterase (Glycerophosphoserine) | H2O + Glycerophosphoserine => L-Serine + Glycerol-3-phosphate | cytosol | 3.1.4.46 | - | -
rxn08926: murein L,D-carboxypeptidase (murein5px4p) (periplasm) | H2O + two disacharide linked murein units, pentapeptide crosslinked tetrapeptide (A2pm->D-ala) (middle of chain) <=> Ala-Ala + two disacharide linked murein units, tripeptide crosslinked tetrapeptide (A2pm->D-ala) (middle of chain) | cytosol | 3.4.17.13 | - | -
rxn08928: murein L,D-carboxypeptidase (murein5p5p) (periplasm) | H2O + two linked disacharide pentapeptide murein units (uncrosslinked, middle of chain) <=> Ala-Ala + two linked disacharide pentapeptide and tripeptide murein units (uncrosslinked, middle of chain) | cytosol | 3.4.17.13 | - | -
rxn08930: murein L,D-carboxypeptidase (murein5px3p) (periplasm) | H2O + two disacharide linked murein units, pentapeptide corsslinked tripeptide (A2pm->A2pm) (middle of chain) <=> Ala-Ala + two disacharide linked murein units, tripeptide crosslinked tripeptide (A2pm->A2pm) (middle of chain) | cytosol | 3.4.17.13 | - | -
rxn09011: nucleoside-triphosphatase (dITP) | H2O + dITP => Phosphate + H+ + dIDP | cytosol | 3.6.1.15 | - | -
rxn09012: nucleoside-triphosphatase (XTP) | H2O + XTP => Phosphate + H+ + XDP | cytosol | 3.6.1.15 | - | -
rxn09016: Nucleoside triphosphate tripolyhydrolase | H2O + GTP => H+ + Guanosine + Triphosphate | cytosol | 3.1.5.1 | - | -
rxn09137: Phospholipase A1 (phosphatidylglycerol, n-C12:0) (periplasm) | H2O + Phosphatidylglycerol didodecanoyl => H+ + ddca + 2-Acyl-sn-glycero-3-phosphoglycerol dodecanoyl | cytosol | 3.1.1.32 | - | -
rxn08845: Lysophospholipase L2 (2-acylglycerophosphoglycerol, n-C12:0) | H2O + 2-Acyl-sn-glycero-3-phosphoglycerol dodecanoyl => H+ + ddca + Glycerophosphoglycerol | cytosol | 3.1.1.5 | - | -
rxn08669: Glycerophosphodiester phosphodiesterase (Glycerophosphoglycerol) | H2O + Glycerophosphoglycerol => Glycerol-3-phosphate + Glycerol | cytosol | 3.1.4.46 | - | -
rxn09138: Phospholipase A1 (phosphatidylglycerol, n-C14:0) (periplasm) | H2O + Phosphatidylglycerol ditetradecanoyl => H+ + Myristic acid + 2-Acyl-sn-glycero-3-phosphoglycerol tetradecanoyl | cytosol | 3.1.1.32 | - | -
rxn08846: Lysophospholipase L2 (2-acylglycerophosphoglycerol, n-C14:0) | H2O + 2-Acyl-sn-glycero-3-phosphoglycerol tetradecanoyl => H+ + Glycerophosphoglycerol + Myristic acid | cytosol | 3.1.1.5 | - | -
rxn09139: Phospholipase A1 (phosphatidylglycerol, n-C14:1) (periplasm) | H2O + Phosphatidylglycerol ditetradec-7-enoyl => H+ + tetradecenoate + 2-Acyl-sn-glycero-3-phosphoglycerol tetradec-7-enoyl | cytosol | 3.1.1.32 | - | -
rxn08847: Lysophospholipase L2 (2-acylglycerophosphoglycerol, n-C14:1) | H2O + 2-Acyl-sn-glycero-3-phosphoglycerol tetradec-7-enoyl => H+ + Glycerophosphoglycerol + tetradecenoate | cytosol | 3.1.1.5 | - | -
rxn09140: Phospholipase A1 (phosphatidylglycerol, n-C16:0) (periplasm) | H2O + Phosphatidylglycerol dihexadecanoyl => H+ + Palmitate + 2-Acyl-sn-glycero-3-phosphoglycerol hexadecanoyl | cytosol | 3.1.1.32 | - | -
rxn08848: Lysophospholipase L2 (2-acylglycerophosphoglycerol, n-C16:0) | H2O + 2-Acyl-sn-glycero-3-phosphoglycerol hexadecanoyl => H+ + Palmitate + Glycerophosphoglycerol | cytosol | 3.1.1.5 | - | -
rxn09141: Phospholipase A1 (phosphatidylglycerol, n-C16:1) (periplasm) | H2O + Phosphatidylglycerol dihexadec-9-enoyl => H+ + hexadecenoate + 2-Acyl-sn-glycero-3-phosphoglycerol hexadec-9-enoyl | cytosol | 3.1.1.32 | - | -
rxn08849: Lysophospholipase L2 (2-acylglycerophosphoglycerol, n-C16:1) | H2O + 2-Acyl-sn-glycero-3-phosphoglycerol hexadec-9-enoyl => H+ + Glycerophosphoglycerol + hexadecenoate | cytosol | 3.1.1.5 | - | -
rxn09142: Phospholipase A1 (phosphatidylglycerol, n-C18:0) (periplasm) | H2O + Phosphatidylglycerol dioctadecanoyl => H+ + ocdca + 2-Acyl-sn-glycero-3-phosphoglycerol octadecanoyl | cytosol | 3.1.1.32 | - | -
rxn08850: Lysophospholipase L2 (2-acylglycerophosphoglycerol, n-C18:0) | H2O + 2-Acyl-sn-glycero-3-phosphoglycerol octadecanoyl => H+ + ocdca + Glycerophosphoglycerol | cytosol | 3.1.1.5 | - | -
rxn09143: Phospholipase A1 (phosphatidylglycerol, n-C18:1) (periplasm) | H2O + Phosphatidylglycerol dioctadec-11-enoyl => H+ + octadecenoate + 2-Acyl-sn-glycero-3-phosphoglycerol octadec-11-enoyl | cytosol | 3.1.1.32 | - | -
rxn08851: Lysophospholipase L2 (2-acylglycerophosphoglycerol, n-C18:1) | H2O + 2-Acyl-sn-glycero-3-phosphoglycerol octadec-11-enoyl => H+ + Glycerophosphoglycerol + octadecenoate | cytosol | 3.1.1.5 | - | -
rxn09158: Phospholipase A2 (phosphatidylglycerol, n-C12:0) (periplasm) | H2O + Phosphatidylglycerol didodecanoyl => H+ + ddca + 1-Acyl-sn-glycero-3-phosphoglycerol dodecanoyl | cytosol | 3.1.1.4 | - | -
rxn08810: Lysophospholipase L1 (2-acylglycerophosphoglycerol, n-C12:0) (periplasm) | H2O + 1-Acyl-sn-glycero-3-phosphoglycerol dodecanoyl => H+ + ddca + Glycerophosphoglycerol | cytosol | 3.1.1.5 | - | -
rxn09159: Phospholipase A2 (phosphatidylglycerol, n-C14:0) (periplasm) | H2O + Phosphatidylglycerol ditetradecanoyl => H+ + Myristic acid + 1-Acyl-sn-glycero-3-phosphoglycerol tetradecanoyl | cytosol | 3.1.1.4 | - | -
rxn08811: Lysophospholipase L1 (2-acylglycerophosphoglycerol, n-C14:0) (periplasm) | H2O + 1-Acyl-sn-glycero-3-phosphoglycerol tetradecanoyl => H+ + Glycerophosphoglycerol + Myristic acid | cytosol | 3.1.1.5 | - | -
rxn09160: Phospholipase A2 (phosphatidylglycerol, n-C14:1) (periplasm) | H2O + Phosphatidylglycerol ditetradec-7-enoyl => H+ + tetradecenoate + 1-Acyl-sn-glycero-3-phosphoglycerol tetradec-7-enoyl | cytosol | 3.1.1.4 | - | -
rxn08812: Lysophospholipase L1 (2-acylglycerophosphoglycerol, n-C14:1) (periplasm) | H2O + 1-Acyl-sn-glycero-3-phosphoglycerol tetradec-7-enoyl => H+ + Glycerophosphoglycerol + tetradecenoate | cytosol | 3.1.1.5 | - | -
rxn09161: Phospholipase A2 (phosphatidylglycerol, n-C16:0) (periplasm) | H2O + Phosphatidylglycerol dihexadecanoyl => H+ + Palmitate + 1-Acyl-sn-glycero-3-phosphoglycerol hexadecanoyl | cytosol | 3.1.1.4 | - | -
rxn08813: Lysophospholipase L1 (2-acylglycerophosphoglycerol, n-C16:0) (periplasm) | H2O + 1-Acyl-sn-glycero-3-phosphoglycerol hexadecanoyl => H+ + Palmitate + Glycerophosphoglycerol | cytosol | 3.1.1.5 | - | -
rxn09162: Phospholipase A2 (phosphatidylglycerol, n-C16:1) (periplasm) | H2O + Phosphatidylglycerol dihexadec-9-enoyl => H+ + hexadecenoate + 1-Acyl-sn-glycero-3-phosphoglycerol hexadec-9-enoyl | cytosol | 3.1.1.4 | - | -
rxn08814: Lysophospholipase L1 (2-acylglycerophosphoglycerol, n-C16:1) (periplasm) | H2O + 1-Acyl-sn-glycero-3-phosphoglycerol hexadec-9-enoyl => H+ + Glycerophosphoglycerol + hexadecenoate | cytosol | 3.1.1.5 | - | -
rxn09163: Phospholipase A2 (phosphatidylglycerol, n-C18:0) (periplasm) | H2O + Phosphatidylglycerol dioctadecanoyl => H+ + ocdca + 1-Acyl-sn-glycero-3-phosphoglycerol octadecanoyl | cytosol | 3.1.1.4 | - | -
rxn08815: Lysophospholipase L1 (2-acylglycerophosphoglycerol, n-C18:0) (periplasm) | H2O + 1-Acyl-sn-glycero-3-phosphoglycerol octadecanoyl => H+ + ocdca + Glycerophosphoglycerol | cytosol | 3.1.1.5 | - | -
rxn09164: Phospholipase A2 (phosphatidylglycerol, n-C18:1) (periplasm) | H2O + Phosphatidylglycerol dioctadec-11-enoyl => H+ + octadecenoate + 1-Acyl-sn-glycero-3-phosphoglycerol octadec-11-enoyl | cytosol | 3.1.1.4 | - | -
rxn08816: Lysophospholipase L1 (2-acylglycerophosphoglycerol, n-C18:1) (periplasm) | H2O + 1-Acyl-sn-glycero-3-phosphoglycerol octadec-11-enoyl => H+ + Glycerophosphoglycerol + octadecenoate | cytosol | 3.1.1.5 | - | -
rxn09176: polyphosphate kinase | ATP + Phosphate + H+ <=> ADP + PPi | cytosol | 2.7.4.1 | - | -
rxn09197: Phosphatidylserine decarboxylase (n-C12:0) | 2 H+ + phosphatidylserine didodecanoyl <=> CO2 + phosphatidylethanolamine didodecanoyl | cytosol | 4.1.1.65 | - | -
rxn09130: Phospholipase A1 (phosphatidylethanolamine, n-C12:0) (periplasm) | H2O + phosphatidylethanolamine didodecanoyl => H+ + ddca + 2-Acyl-sn-glycero-3-phosphoethanolamine dodecanoyl | cytosol | 3.1.1.32 | - | -
rxn08838: Lysophospholipase L2 (2-acylglycerophosphoethanolamine, n-C12:0) | H2O + 2-Acyl-sn-glycero-3-phosphoethanolamine dodecanoyl => H+ + Glycerophosphoethanolamine + ddca | cytosol | 3.1.1.5 | - | -
rxn09151: Phospholipase A2 (phosphatidylethanolamine, n-C12:0) (periplasm) | H2O + phosphatidylethanolamine didodecanoyl => H+ + ddca + 1-Acyl-sn-glycero-3-phosphoethanolamine dodecanoyl | cytosol | 3.1.1.4 | - | -
rxn08803: Lysophospholipase L1 (2-acylglycerophosphoethanolamine, n-C12:0) (periplasm) | H2O + 1-Acyl-sn-glycero-3-phosphoethanolamine dodecanoyl => H+ + Glycerophosphoethanolamine + ddca | cytosol | 3.1.1.5 | - | -
rxn09198: Phosphatidylserine decarboxylase (n-C14:0) | 2 H+ + phosphatidylserine ditetradecanoyl <=> CO2 + phosphatidylethanolamine ditetradecanoyl | cytosol | 4.1.1.65 | - | -
rxn09131: Phospholipase A1 (phosphatidylethanolamine, n-C14:0) (periplasm) | H2O + phosphatidylethanolamine ditetradecanoyl => H+ + Myristic acid + 2-Acyl-sn-glycero-3-phosphoethanolamine tetradecanoyl | cytosol | 3.1.1.32 | - | -
rxn08839: Lysophospholipase L2 (2-acylglycerophosphoethanolamine, n-C14:0) | H2O + 2-Acyl-sn-glycero-3-phosphoethanolamine tetradecanoyl => H+ + Glycerophosphoethanolamine + Myristic acid | cytosol | 3.1.1.5 | - | -
rxn09152: Phospholipase A2 (phosphatidylethanolamine, n-C14:0) (periplasm) | H2O + phosphatidylethanolamine ditetradecanoyl => H+ + Myristic acid + 1-Acyl-sn-glycero-3-phosphoethanolamine tetradecanoyl | cytosol | 3.1.1.4 | - | -
rxn08804: Lysophospholipase L1 (2-acylglycerophosphoethanolamine, n-C14:0) (periplasm) | H2O + 1-Acyl-sn-glycero-3-phosphoethanolamine tetradecanoyl => H+ + Glycerophosphoethanolamine + Myristic acid | cytosol | 3.1.1.5 | - | -
rxn09199: Phosphatidylserine decarboxylase (n-C14:1) | 2 H+ + phosphatidylserine ditetradec-7-enoyl <=> CO2 + phosphatidylethanolamine ditetradec-7-enoyl | cytosol | 4.1.1.65 | - | -
rxn09132: Phospholipase A1 (phosphatidylethanolamine, n-C14:1) (periplasm) | H2O + phosphatidylethanolamine ditetradec-7-enoyl => H+ + tetradecenoate + 2-Acyl-sn-glycero-3-phosphoethanolamine tetradec-7-enoyl | cytosol | 3.1.1.32 | - | -
rxn08840: Lysophospholipase L2 (2-acylglycerophosphoethanolamine, n-C14:1) | H2O + 2-Acyl-sn-glycero-3-phosphoethanolamine tetradec-7-enoyl => H+ + Glycerophosphoethanolamine + tetradecenoate | cytosol | 3.1.1.5 | - | -
rxn09153: Phospholipase A2 (phosphatidylethanolamine, n-C14:1) (periplasm) | H2O + phosphatidylethanolamine ditetradec-7-enoyl => H+ + tetradecenoate + 1-Acyl-sn-glycero-3-phosphoethanolamine tetradec-7-enoyl | cytosol | 3.1.1.4 | - | -
rxn08805: Lysophospholipase L1 (2-acylglycerophosphoethanolamine, n-C14:1) (periplasm) | H2O + 1-Acyl-sn-glycero-3-phosphoethanolamine tetradec-7-enoyl => H+ + Glycerophosphoethanolamine + tetradecenoate | cytosol | 3.1.1.5 | - | -
rxn09200: Phosphatidylserine decarboxylase (n-C16:0) | 2 H+ + phosphatidylserine dihexadecanoyl <=> CO2 + phosphatidylethanolamine dihexadecanoyl | cytosol | 4.1.1.65 | - | -
rxn09133: Phospholipase A1 (phosphatidylethanolamine, n-C16:0) (periplasm) | H2O + phosphatidylethanolamine dihexadecanoyl => H+ + Palmitate + 2-Acyl-sn-glycero-3-phosphoethanolamine (n-C16:0) | cytosol | 3.1.1.32 | - | -
rxn08841: Lysophospholipase L2 (2-acylglycerophosphoethanolamine, n-C16:0) | H2O + 2-Acyl-sn-glycero-3-phosphoethanolamine (n-C16:0) => H+ + Palmitate + Glycerophosphoethanolamine | cytosol | 3.1.1.5 | - | -
rxn09154: Phospholipase A2 (phosphatidylethanolamine, n-C16:0) (periplasm) | H2O + phosphatidylethanolamine dihexadecanoyl => H+ + Palmitate + 1-Acyl-sn-glycero-3-phosphoethanolamine hexadecanoyl | cytosol | 3.1.1.4 | - | -
rxn08806: Lysophospholipase L1 (2-acylglycerophosphoethanolamine, n-C16:0) (periplasm) | H2O + 1-Acyl-sn-glycero-3-phosphoethanolamine hexadecanoyl => H+ + Palmitate + Glycerophosphoethanolamine | cytosol | 3.1.1.5 | - | -
rxn09201: Phosphatidylserine decarboxylase (n-C16:1) | 2 H+ + phosphatidylserine dihexadec-9-enoyl <=> CO2 + phosphatidylethanolamine dihexadec-9enoyl | cytosol | 4.1.1.65 | - | -
rxn09134: Phospholipase A1 (phosphatidylethanolamine, n-C16:1) (periplasm) | H2O + phosphatidylethanolamine dihexadec-9enoyl => H+ + hexadecenoate + 2-Acyl-sn-glycero-3-phosphoethanolamine hexadec-9-enoyl | cytosol | 3.1.1.32 | - | -
rxn08842: Lysophospholipase L2 (2-acylglycerophosphoethanolamine, n-C16:1) | H2O + 2-Acyl-sn-glycero-3-phosphoethanolamine hexadec-9-enoyl => H+ + Glycerophosphoethanolamine + hexadecenoate | cytosol | 3.1.1.5 | - | -
rxn09155: Phospholipase A2 (phosphatidylethanolamine, n-C16:1) (periplasm) | H2O + phosphatidylethanolamine dihexadec-9enoyl => H+ + hexadecenoate + 1-Acyl-sn-glycero-3-phosphoethanolamine hexadec-9-enoyl | cytosol | 3.1.1.4 | - | -
rxn08807: Lysophospholipase L1 (2-acylglycerophosphoethanolamine, n-C16:1) (periplasm) | H2O + 1-Acyl-sn-glycero-3-phosphoethanolamine hexadec-9-enoyl => H+ + Glycerophosphoethanolamine + hexadecenoate | cytosol | 3.1.1.5 | - | -
rxn09202: Phosphatidylserine decarboxylase (n-C18:0) | 2 H+ + phosphatidylserine dioctadecanoyl <=> CO2 + phosphatidylethanolamine dioctadecanoyl | cytosol | 4.1.1.65 | - | -
rxn09135: Phospholipase A1 (phosphatidylethanolamine, n-C18:0) (periplasm) | H2O + phosphatidylethanolamine dioctadecanoyl => H+ + ocdca + 2-Acyl-sn-glycero-3-phosphoethanolamine (n-C18:0) | cytosol | 3.1.1.32 | - | -
rxn08843: Lysophospholipase L2 (2-acylglycerophosphoethanolamine, n-C18:0) | H2O + 2-Acyl-sn-glycero-3-phosphoethanolamine (n-C18:0) => H+ + Glycerophosphoethanolamine + ocdca | cytosol | 3.1.1.5 | - | -
rxn09203: Phosphatidylserine decarboxylase (n-C18:1) | 2 H+ + phosphatidylserine dioctadec-11-enoyl <=> CO2 + phosphatidylethanolamine dioctadec-11-enoyl | cytosol | 4.1.1.65 | - | -
rxn09136: Phospholipase A1 (phosphatidylethanolamine, n-C18:1) (periplasm) | H2O + phosphatidylethanolamine dioctadec-11-enoyl => H+ + octadecenoate + 2-Acyl-sn-glycero-3-phosphoethanolamine octadec-11-enoyl | cytosol | 3.1.1.32 | - | -
rxn08844: Lysophospholipase L2 (2-acylglycerophosphoethanolamine, n-C18:1) | H2O + 2-Acyl-sn-glycero-3-phosphoethanolamine octadec-11-enoyl => H+ + Glycerophosphoethanolamine + octadecenoate | cytosol | 3.1.1.5 | - | -
rxn09157: Phospholipase A2 (phosphatidylethanolamine, n-C18:1) (periplasm) | H2O + phosphatidylethanolamine dioctadec-11-enoyl => H+ + L-2-Lysophosphatidylethanolamine + octadecenoate | cytosol | 3.1.1.4 | - | -
rxn09395: L-sorbitol dehydrogenase (L-sorbose-producing) | NADH + H+ + L-Sorbose => NAD + D-Gulitol | cytosol | 1.1.1.14 | - | -
rxn09399: 1,4-alpha-glucan branching enzyme | Amylose <=> Glycogen | cytosol | 2.4.1.18 | - | -
rxn05740: cpd00155 phosphorylase | Phosphate + H+ + Glycogen <=> Glucose-1-phosphate + glycogen(n-1) | cytosol | 2.4.1.1 | - | -
rxn10363: glycogen phosphorylase | Phosphate + H+ + branching glycogen <=> Glucose-1-phosphate + glycogen(n-1)branch | cytosol | 2.4.1.1 | - | -
rxn08615: glycogen synthase (ADPGlc) | ADPglucose + glycogen(n-1) <=> ADP + Glycogen | cytosol | 2.4.1.21 | - | -
rxn08605: 1,4-alpha-glucan branching enzyme (glycogen -> bglycogen) | Glycogen <=> branching glycogen | cytosol | 2.4.1.18 | - | -
rxn09398: glycogen synthase (UDPGlc) | UDP-glucose + glycogen(n-1) <=> UDP + Glycogen | cytosol | 2.4.1.11 | - | -
rxn09412: glutamate-5-semialdehyde dehydrogenase | NADH + L-Glutamyl 5-phosphate <=> NAD + Phosphate + L-Glutamate5-semialdehyde | cytosol | 1.2.1.41 | - | -
rxn09445: fatty-acid--CoA ligase (n-C26:0), peroxisomal | ATP + CoA + H+ + hexacosanoate => PPi + AMP + Hexacosanoyl-CoA | cytosol | 6.2.1.3 | - | -
rxn09446: fatty-acid--CoA ligase (n-C24:0), peroxisomal | ATP + CoA + H+ + tetracosanoate => PPi + AMP + Lignoceroyl-CoA | cytosol | 6.2.1.3 | - | -
rxn09447: fatty-acid--CoA ligase (octadecynoate) | ATP + CoA + H+ + octadecynoate => PPi + AMP + Octadecynoyl-CoA | cytosol | 6.2.1.3 | - | -
rxn09516: nucleoside-triphosphatase (dGTP) | H2O + dGTP => Phosphate + H+ + dGDP | cytosol | 3.6.1.15 | - | -
rxn09633: 4-amino-5-hydroxymethyl-2-methylpyrimidine synthetase | AIR => Phosphate + Glycolaldehyde + Toxopyrimidine | cytosol | - | - | -
rxn09888: cytosine 5-methyltransferase | S-Adenosyl-L-methionine + Cytosine => S-Adenosyl-homocysteine + H+ + 5-Methylcytosine | cytosol | 2.1.1.37 | - | -
rxn09889: dihydroxy-acid dehydratase (2,3-dihydroxy-3-methylpentanoate) | 2,3-Dihydroxy-3-methylvalerate => H2O + (R)-2-Oxo-3-methylpentanoate | cytosol | 4.2.1.9 | - | -
rxn09952: alpha-amylase | Starch <=> Dextrin | cytosol | 3.2.1.1 | - | -
rxn09988: alpha-N-arabinofuranosidase | 2 H2O + Arabinan <=> 3 L-Arabinose | cytosol | 3.2.1.55 | - | -
rxn09992: Salicin 6-phosphate glucohydrolase | H2O + Salicin-6P => D-glucose-6-phosphate + Saligenin | cytosol | 3.2.1.86 | - | -
rxn09995: xylan 1,4-beta-xylosidase | H2O + 1,4-beta-D-Xylan <=> Xylose | cytosol | 3.2.1.37 | - | -
rxn10019: fatty-acid--CoA ligase (Iso-C16:1) | ATP + CoA + Fatty acid (Iso-C16:1) => PPi + AMP + Iso-C16:1 CoA | cytosol | 6.2.1.3 | - | -
rxn10020: fatty-acid--CoA ligase (anteiso-C17:1) | ATP + CoA + Fatty acid (Anteiso-C17:1) => PPi + AMP + Anteiso-C17:1 CoA | cytosol | 6.2.1.3 | - | -
rxn10021: fatty-acid--CoA ligase (Iso-C17:1) | ATP + CoA + Fatty acid (Iso-C17:1) => PPi + AMP + Iso-C17:1 CoA | cytosol | 6.2.1.3 | - | -
rxn10054: dCMP deaminase (CMP) | H2O + CMP + H+ => NH3 + UMP | cytosol | 3.5.4.12 | - | -
rxn10056: NAD kinase (GTP) | NAD + GTP => NADP + GDP | cytosol | 2.7.1.23 | - | -
rxn10058: NAD kinase (dGTP) | NAD + dGTP => NADP + dGDP | cytosol | 2.7.1.23 | - | -
rxn10060: NAD kinase (dTTP) | NAD + TTP => NADP + dTDP | cytosol | 2.7.1.23 | - | -
rxn10091: cob(I)alamin adenosyltransferase | H2O + ATP + Cbl <=> Phosphate + PPi + Calomide | cytosol | 2.5.1.17 | - | -
rxn10110: Phosphatidylserine decarboxylase (Ecoli) | H+ + phosphatidylserine (Ecoli) => CO2 + Phosphatidylethanolamine (Ecoli) | cytosol | 4.1.1.65 | - | -
rxn10192: CDP-glycerol:poly(glycerophosphate) glycerophosphotransferase | 45 CDPglycerol + N-Acetyl-beta-D-mannosaminyl-1,4-N-acetyl-D- glucosaminyldiphosphoundecaprenol => 45 CMP + Prenol-45n teichoic acid | cytosol | 2.7.8.12 | - | -
rxn10193: Poly(glycerol-phosphate) alpha-glucosyltransferase | 45 UDP-glucose + Prenol-45n teichoic acid => 45 UDP + Prenol-45n teichoic acid-glucose substituted | cytosol | 2.4.1.52 | - | -
rxn10232: isoheptadecanoyl-phosphatidylserine decarboxylase | CO2 + Diisoheptadecanoylphosphatidylethanolamine => 2 H+ + Diisoheptadecanoylphosphatidylserine | cytosol | 4.1.1.65 | - | -
rxn10233: anteisoheptadecanoyl-phosphatidylserine decarboxylase | CO2 + Dianteisoheptadecanoylphosphatidylethanolamine => 2 H+ + Dianteisoheptadecanoylphosphatidylserine | cytosol | 4.1.1.65 | - | -
rxn10234: isotetradecanoyl-phosphatidylserine decarboxylase | CO2 + Diisotetradecanoylphosphatidylethanolamine => 2 H+ + Diisotetradecanoylphosphatidylserine | cytosol | 4.1.1.65 | - | -
rxn10235: isopentadecanoyl-phosphatidylserine decarboxylase | CO2 + Diisopentadecanoylphosphatidylethanolamine => 2 H+ + Diisopentadecanoylphosphatidylserine | cytosol | 4.1.1.65 | - | -
rxn10236: anteisopentadecanoyl-phosphatidylserine decarboxylase | CO2 + Dianteisopentadecanoylphosphatidylethanolamine => 2 H+ + Dianteisopentadecanoylphosphatidylserine | cytosol | 4.1.1.65 | - | -
rxn10237: isohexadecanoyl-phosphatidylserine decarboxylase | CO2 + Diisohexadecanoylphosphatidylethanolamine => 2 H+ + Diisohexadecanoylphosphatidylserine | cytosol | 4.1.1.65 | - | -
rxn10253: isoheptadecanoyl-Diacylglycerol kinase | ATP + 1,2-Diisoheptadecanoyl-sn-glycerol => ADP + 1,2-diisoheptadecanoyl-sn-glycerol 3-phosphate | cytosol | 2.7.1.107 | - | -
rxn10254: anteisoheptadecanoyl-Diacylglycerol kinase | ATP + 1,2-Dianteisoheptadecanoyl-sn-glycerol => ADP + 1,2-dianteisoheptadecanoyl-sn-glycerol 3-phosphate | cytosol | 2.7.1.107 | - | -
rxn10255: isotetradecanoyl-Diacylglycerol kinase | ATP + 1,2-Diisotetradecanoyl-sn-glycerol => ADP + 1,2-diisotetradecanoyl-sn-glycerol 3-phosphate | cytosol | 2.7.1.107 | - | -
rxn10256: isopentadecanoyl-Diacylglycerol kinase | ATP + 1,2-Diisopentadecanoyl-sn-glycerol => ADP + 1,2-diisopentadecanoyl-sn-glycerol 3-phosphate | cytosol | 2.7.1.107 | - | -
rxn10257: anteisopentadecanoyl-Diacylglycerol kinase | ATP + 1,2-Dianteisopentadecanoyl-sn-glycerol => ADP + 1,2-dianteisopentadecanoyl-sn-glycerol 3-phosphate | cytosol | 2.7.1.107 | - | -
rxn10258: isohexadecanoyl-Diacylglycerol kinase | ATP + 1,2-Diisohexadecanoyl-sn-glycerol => ADP + 1,2-diisohexadecanoyl-sn-glycerol 3-phosphate | cytosol | 2.7.1.107 | - | -
rxn10289: palmitoyl-lipoteichoic acid synthesis (n=24), linked, unsubstituted | 24 CDPglycerol + Diglucosyl-1,2 dipalmitoylglycerol => 24 CMP + Palmitoyllipoteichoic acid (n=24), linked, unsubstituted | cytosol | 2.7.8.12 | - | -
rxn10298: palmitoyl-lipoteichoic acid synthesis (n=24), linked, glucose substituted | 24 UDP-glucose + Palmitoyllipoteichoic acid (n=24), linked, unsubstituted => 24 UDP + Palmitoyllipoteichoic acid (n=24), linked, glucose substituted | cytosol | 2.4.1.52 | - | -
rxn10290: myristoyl-lipoteichoic acid synthesis (n=24), linked, unsubstituted | 24 CDPglycerol + Diglucosyl-1,2 dimyristoylglycerol => 24 CMP + Myristoyllipoteichoic acid (n=24), linked, unsubstituted | cytosol | 2.7.8.12 | - | -
rxn10299: myristoyl-lipoteichoic acid synthesis (n=24), linked, glucose substituted | 24 UDP-glucose + Myristoyllipoteichoic acid (n=24), linked, unsubstituted => 24 UDP + Myristoyllipoteichoic acid (n=24), linked, glucose substituted | cytosol | 2.4.1.52 | - | -
rxn10291: stearoyl-lipoteichoic acid synthesis (n=24), linked, unsubstituted | 24 CDPglycerol + Diglucosyl-1,2 distearoylglycerol => 24 CMP + Stearoyllipoteichoic acid (n=24), linked, unsubstituted | cytosol | 2.7.8.12 | - | -
rxn10300: stearoyl-lipoteichoic acid synthesis (n=24), linked, glucose substituted | 24 UDP-glucose + Stearoyllipoteichoic acid (n=24), linked, unsubstituted => 24 UDP + Stearoyllipoteichoic acid (n=24), linked, glucose substituted | cytosol | 2.4.1.52 | - | -
rxn10292: isoheptadecanoyl-lipoteichoic acid synthesis (n=24), linked, unsubstituted | 24 CDPglycerol + Diglucosyl-1,2 diisoheptadecanoylglycerol => 24 CMP + Isoheptadecanoyllipoteichoic acid (n=24), linked, unsubstituted | cytosol | 2.7.8.12 | - | -
rxn10301: isoheptadecanoyl-lipoteichoic acid synthesis (n=24), linked, glucose substituted | 24 UDP-glucose + Isoheptadecanoyllipoteichoic acid (n=24), linked, unsubstituted => 24 UDP + Isoheptadecanoyllipoteichoic acid (n=24), linked, glucose substituted | cytosol | 2.4.1.52 | - | -
rxn10293: anteisoheptadecanoyl-lipoteichoic acid synthesis (n=24), linked, unsubstituted | 24 CDPglycerol + Diglucosyl-1,2 dianteisoheptadecanoylglycerol => 24 CMP + Anteisoheptadecanoyllipoteichoic acid (n=24), linked, unsubstituted | cytosol | 2.7.8.12 | - | -
rxn10302: anteisoheptadecanoyl-lipoteichoic acid synthesis (n=24), linked, glucose substituted | 24 UDP-glucose + Anteisoheptadecanoyllipoteichoic acid (n=24), linked, unsubstituted => 24 UDP + Anteisoheptadecanoyllipoteichoic acid (n=24), linked, glucose substituted | cytosol | 2.4.1.52 | - | -
rxn10294: isotetradecanoyl-lipoteichoic acid synthesis (n=24), linked, unsubstituted | 24 CDPglycerol + Diglucosyl-1,2 diisotetradecanoylglycerol => 24 CMP + Isotetradecanoyllipoteichoic acid (n=24), linked, unsubstituted | cytosol | 2.7.8.12 | - | -
rxn10303: isotetradecanoyl-lipoteichoic acid synthesis (n=24), linked, glucose substituted | 24 UDP-glucose + Isotetradecanoyllipoteichoic acid (n=24), linked, unsubstituted => 24 UDP + Isotetradecanoyllipoteichoic acid (n=24), linked, glucose substituted | cytosol | 2.4.1.52 | - | -
rxn10295: isopentadecanoyl-lipoteichoic acid synthesis (n=24), linked, unsubstituted | 24 CDPglycerol + Diglucosyl-1,2 diisopentadecanoylglycerol => 24 CMP + Isopentadecanoyllipoteichoic acid (n=24), linked, unsubstituted | cytosol | 2.7.8.12 | - | -
rxn10304: isopentadecanoyl-lipoteichoic acid synthesis (n=24), linked, glucose substituted | 24 UDP-glucose + Isopentadecanoyllipoteichoic acid (n=24), linked, unsubstituted => 24 UDP + Isopentadecanoyllipoteichoic acid (n=24), linked, glucose substituted | cytosol | 2.4.1.52 | - | -
rxn10296: anteisopentadecanoyl-lipoteichoic acid synthesis (n=24), linked, unsubstituted | 24 CDPglycerol + Diglucosyl-1,2 dianteisopentadecanoylglycerol => 24 CMP + Anteisopentadecanoyllipoteichoic acid (n=24), linked, unsubstituted | cytosol | 2.7.8.12 | - | -
rxn10305: anteisopentadecanoyl-lipoteichoic acid synthesis (n=24), linked, glucose substituted | 24 UDP-glucose + Anteisopentadecanoyllipoteichoic acid (n=24), linked, unsubstituted => 24 UDP + Anteisopentadecanoyllipoteichoic acid (n=24), linked, glucose substituted | cytosol | 2.4.1.52 | - | -
rxn10297: isohexadecanoyl-lipoteichoic acid synthesis (n=24), linked, unsubstituted | 24 CDPglycerol + Diglucosyl-1,2 diisohexadecanoylglycerol => 24 CMP + Isohexadecanoyllipoteichoic acid (n=24), linked, unsubstituted | cytosol | 2.7.8.12 | - | -
rxn10306: isohexadecanoyl-lipoteichoic acid synthesis (n=24), linked, glucose substituted | 24 UDP-glucose + Isohexadecanoyllipoteichoic acid (n=24), linked, unsubstituted => 24 UDP + Isohexadecanoyllipoteichoic acid (n=24), linked, glucose substituted | cytosol | 2.4.1.52 | - | -
rxn10404: fatty-acid--CoA ligase (Iso-C14:0) | ATP + CoA + H+ + fa1 => PPi + AMP + Iso-C14:0 CoA | cytosol | 6.2.1.3 | - | -
rxn10405: fatty-acid--CoA ligase (anteiso-C15:0) | ATP + CoA + H+ + fa4 => PPi + AMP + Anteiso-C15:0 CoA | cytosol | 6.2.1.3 | - | -
rxn10406: fatty-acid--CoA ligase (Iso-C15:0) | ATP + CoA + H+ + fa3 => PPi + AMP + Iso-C15:0 CoA | cytosol | 6.2.1.3 | - | -
rxn10407: fatty-acid--CoA ligase (Iso-C16:0) | ATP + CoA + H+ + fa6 => PPi + AMP + Iso-C16:0 CoA | cytosol | 6.2.1.3 | - | -
rxn10408: fatty-acid--CoA ligase (anteiso-C17:0) | ATP + CoA + H+ + fa12 => PPi + AMP + Anteiso-C17:0 CoA | cytosol | 6.2.1.3 | - | -
rxn10409: fatty-acid--CoA ligase (Iso-C17:0) | ATP + CoA + H+ + fa11 => PPi + AMP + Iso-C17:0 CoA | cytosol | 6.2.1.3 | - | -
rxn11547: S-Adenosyl-L-methionine:tRNA (uracil-5-)-methyltransferase | S-Adenosyl-L-methionine + tRNA uridine => S-Adenosyl-homocysteine + H+ + tRNA containing thymine | cytosol | 2.1.1.35 | - | -
rxn11548: S-Adenosyl-L-methionine:tRNA (guanine-N1-)-methyltransferase | S-Adenosyl-L-methionine + tRNA guanine => S-Adenosyl-homocysteine + H+ + tRNA containing N1-methylguanine | cytosol | 2.1.1.31 | - | -
rxn11550: S-Adenosyl-L-methionine:tRNA (guanine-N7-)-methyltransferase | S-Adenosyl-L-methionine + tRNA guanine => S-Adenosyl-homocysteine + tRNA containing N7-methylguanine | cytosol | 2.1.1.33 | - | -
rxn11599 | H2O + Penicillin G => H+ + Benzylpenicilloic acid | cytosol | 3.5.2.6 | - | -
rxn11951: S-Adenosyl-L-methionine:tRNA (uracil-5-)-methyltransferase | S-Adenosyl-L-methionine + tRNA UpsiC => S-Adenosyl-homocysteine + H+ + tRNA TpsiC | cytosol | 2.1.1.35 | - | -
rxn11977: Plasmenylcholine 2-acylhydrolase | H2O + Plasmenylcholine => Carboxylic acid + H+ + 1-Alkenylglycerophosphocholine | cytosol | 3.1.1.4 | - | -
rxn12218: ferrochelatase | Fe2+ + Protoporphyrin <=> Heme + 2 H+ | cytosol | - | - | -
rxn12778: adenine phosphoribosyltransferase | PPi + AICAR <=> PRPP + C04051 | cytosol | 2.4.2.7 | - | -
rxn13420: 3-Hydroxybutyryl-CoA-hydratase | H2O + Crotonyl-CoA <=> 3-Hydroxybutyryl-CoA | cytosol | - | - | -
rxn13421: 3-Hydroxybutyryl-CoA-reductase | NAD + 3-Hydroxybutyryl-CoA <=> NADH + H+ + Acetoacetyl-CoA | cytosol | - | - | -
rxn13705: ferredoxin-NADP reductase | NADP + H+ + ferrodoxin (reduced form 4:2) <=> NADPH + ferrodoxin (oxidized form 4:2) | cytosol | 1.18.1.2 | - | -
rxn13741: proline oxidase | L-Proline + Ubiquinone-8 => H+ + 1-Pyrroline-5-carboxylate + Ubiquinol-8 | cytosol | 1.5.1.2 | - | -
rxn13906: Spermidine dehydrogenase | 4-Aminobutanal + 1,3-Propanediamine + FADH2 => H2O + FAD + Spermidine | cytosol | - | - | -
rxn13936: Peptidoglycan subunit synthesis | 2 Undecaprenyl-diphospho-N-acetylmuramoyl--N-acetylglucosamine-L-ala-D-glu-meso-2-6-diaminopimeloyl-D-ala-D-ala => 2 H+ + 2 Bactoprenyl diphosphate + two linked disacharide pentapeptide murein units (uncrosslinked, middle of chain) | cytosol | - | - | -
rxn14093: ATP:N-acetyl-D-hexosamine 1-phosphotransferase | ATP + N-Acetyl-D-hexosamine <=> ADP + N-Acetyl-alpha-D-hexosamine 1-phosphate | cytosol | 2.7.1.162 | - | -
rxn14132: [enzyme]-S-sulfanylcysteine:tRNA-uridine sulfurtransferase(ATP-hydrolysing) | ATP + tRNA uridine + C15812 <=> PPi + AMP + C15811 + tRNA containing s2U | cytosol | 2.8.1.4 | - | -
rxn14357: GDP-mannose: D-fructose-6-phosphate 2-alpha-D-mannosyltransferase | GDP + Mannosylfructose 6-phosphate => D-fructose-6-phosphate + GDP-mannose | cytosol | 2.4.1.246 | - | -
rxn06181: ATP:[protein]-L-tyrosine O-phosphotransferase (receptor-type) | ATP + Protein tyrosine => ADP + Protein tyrosine phosphate | cytosol | 2.7.10.1, 2.7.10.2, 2.7.12.1, 2.7.12.2 | - | -
rxn06182: Protein-tyrosine-phosphate phosphohydrolase | H2O + Protein tyrosine phosphate => Phosphate + H+ + Protein tyrosine | cytosol | 3.1.3.48 | - | -